2014_06_19_bad_fd_off (marichards/methanococcus): Vitamin B6 metabolism
Organism: an organism or community that the file does not name
3 reactions and 3 genes.
The model file names no subsystems; reactions are grouped by the subsystem or pathway that their identifiers have in BiGG, VMH, KEGG or MetaCyc, so a group may be only a fragment of its pathway.

1. O-Phospho-4-hydroxy-L-threonine phospho-lyase (adding water), EC 4.2.3.1
   H2O + 4-Phosphonooxy-threonine => H + Phosphate + 4-Hydroxy-L-threonine  (cytosol)
   Genes: mmp0135

2. rxn05144
   L-Glutamine + Glyceraldehyde3-phosphate + D-Ribulose5-phosphate => 2 H + 3 H2O + Phosphate + L-Glutamate + Pyridoxal_phosphate  (cytosol)
   Genes: mmp103 or mmp1656

3. rxn05116
   H + 2-Amino-3-oxo-4-phosphonooxybutyrate => CO2 + 3-Amino-2-oxopropyl_phosphate  (cytosol)

Genes: mmp0135, mmp103, mmp1656